Cardiolipin Biosynthesis CL(8:0/16:0/i-16:0/21:0) (SMP0684451)

Organism: Rattus norvegicus
Category: Metabolite Pathway / Metabolic
Propagated by homology from SMP0234534

Summary
Cardiolipin (CL) is an important component of the inner mitochondrial membrane where it constitutes about 20% of the total lipid composition. It is essential for the optimal function of numerous enzymes that are involved in mitochondrial energy metabolism (Wikipedia). Cardiolipin biosynthesis occurs mainly in the mitochondria, but there also exists an alternative synthesis route for CDP-diacylglycerol that takes place in the endoplasmic reticulum. This second route may supplement this pathway. All membrane-localized enzymes are coloured dark green in the image. First, dihydroxyacetone phosphate (or glycerone phosphate) from glycolysis is used by the cytosolic enzyme glycerol-3-phosphate dehydrogenase [NAD(+)] to synthesize sn-glycerol 3-phosphate. Second, the mitochondrial outer membrane enzyme glycerol-3-phosphate acyltransferase esterifies an acyl-group to the sn-1 position of sn-glycerol 3-phosphate to form 1-acyl-sn-glycerol 3-phosphate (lysophosphatidic acid or LPA). Third, the enzyme 1-acyl-sn-glycerol-3-phosphate acyltransferase converts LPA into phosphatidic acid (PA or 1,2-diacyl-sn-glycerol 3-phosphate) by esterifying an acyl-group to the sn-2 position of the glycerol backbone. PA is then transferred to the inner mitochondrial membrane to continue cardiolipin synthesis. Fourth, magnesium-dependent phosphatidate cytidylyltransferase catalyzes the conversion of PA into CDP-diacylglycerol. Fifth, CDP-diacylglycerol--glycerol-3-phosphate 3-phosphatidyltransferase synthesizes phosphatidylglycerophosphate (PGP). Sixth, phosphatidylglycerophosphatase and protein-tyrosine phosphatase dephosphorylates PGP to form phosphatidylglycerol (PG). Last, cardiolipin synthase catalyzes the synthesis of cardiolipin by transferring a phosphatidyl group from a second CDP-diacylglycerol to PG. It requires a divalent metal cation cofactor.

References
PMID 15057822, PMID 22673903, PMID 15489334, PMID 15632090